One subsystem of Lactobacillus ginsenosidimutans strain EMML 3041 (Tjmoutinho/Lactobacillus), a genome-scale metabolic model of Companilactobacillus ginsenosidimutans: 3 reactions and 2 genes.
The model file names no subsystems; reactions are grouped by the subsystem or pathway that their identifiers have in BiGG, VMH, KEGG or MetaCyc, so a group may be only a fragment of its pathway.

reaction | equation | compartment | EC | gene rule | PMID
6-Amino-2-oxohexanoate cyclation | 2-Oxo-6-aminocaproate → H2O + H+ + delta1-Piperideine-2-carboxylate | cytosol | - | - | -
D-2,6-Diaminohexanoic acid 5,6-aminomutase | D-Lysine ⇌ 2,5-Diaminohexanoate | cytosol | 5.4.3.4 | 1007676_._4_._peg_._164 | -
N2-(D-1-carboxylethyl)-L-lysine:NADP+ oxidoreductase (L-lysine-forming) | H2O + NADP + Lysopine ⇌ NADPH + Pyruvate + L-Lysine + H+ | cytosol | 1.5.1.16 | 1007676_._4_._peg_._1913 | -

Genes: 1007676_._4_._peg_._164, 1007676_._4_._peg_._1913

Subsystem: Lysine degradation